One subsystem of AGORA2 Escherichia coli DEC4A, a genome-scale metabolic model of Escherichia coli DEC4A, version 2.01: 205 reactions and 71 genes (part 1 of 2).

1. 2-Acyl-1-(1-alkenyl)-sn-glycero-3-phosphate hydrolase
   2-Acyl-1-(1-Alkenyl)-Sn-Glycero-3-Phosphate + H2O <=> 1-Alkenyl-2-acylglycerol + 2 H+ + phosphate  (cytosol)
   Genes: WP_001302045.1

2. CDPcholine:1-alkenyl-2-acylglycerol cholinephosphotransferase
   1-Alkenyl-2-acylglycerol + CDPcholine <=> Choline plasmalogen + CMP + H+  (cytosol)
   Genes: WP_001295633.1

3. Acetyl-CoA:1-alkyl-sn-glycero-3-phosphate 2-O-acetyltransferase
   1-alkyl-sn-glycerol 3-phosphate(1-) + Acetyl-CoA + H+ <=> 2-Acetyl-1-alkyl-sn-glycero-3-phosphate + CoA  (cytosol)
   Genes: BD60_RS14390 or WP_000989419.1

4. 14-methyl-hexa-decanoyl-ACP[acyl-carrier-protein] transferase, EC 2.3.1.180
   14-methyl-hexa-decanoyl-ACP + CoA <=> acyl carrier protein + fa12coa,Anteiso-C17:0 CoA Anteisoheptadecanoyl-CoA  (cytosol)
   Genes: BD60_RS19275 or BD60_RS18535 or BD60_RS0124860

5. 2-methylbutanoyl-CoA[acyl-carrier-protein] transferase, EC 2.3.1.180
   2-methylbutanoyl-CoA(4-) + acyl carrier protein <=> 2-methylbutanoyl-ACP,2-methylbutyryl-ACP + CoA  (cytosol)
   Genes: BD60_RS0124860 or BD60_RS18535 or BD60_RS19275

6. 12-methyl-tetra-decanoyl-ACP[acyl-carrier-protein] transferase, EC 2.3.1.180
   12-methyl-tetra-decanoyl-ACP + CoA <=> acyl carrier protein + fa4coa,Anteiso-C15:0 CoA Anteisopentadecanoyl-CoA  (cytosol)
   Genes: BD60_RS18535 or BD60_RS19275 or BD60_RS0124860

7. 2-methylpropionyl-CoA[acyl-carrier-protein] transferase, EC 2.3.1.180
   acyl carrier protein + isobutyryl-CoA(4-) <=> 2-methylpropionyl-ACP,isobutyryl-ACP + CoA  (cytosol)
   Genes: BD60_RS18535 or BD60_RS19275 or BD60_RS0124860

8. 14-methyl-pentadecanoyl-ACP[acyl-carrier-protein] transferase, EC 2.3.1.180
   14-methyl-pentadecanoyl-ACP + CoA <=> acyl carrier protein + fa6coa,Iso-C16:0 CoA Isohexadecanoyl-CoA  (cytosol)
   Genes: BD60_RS19275 or BD60_RS18535 or BD60_RS0124860

9. 15-methyl-hexa-decanoyl-ACP[acyl-carrier-protein] transferase, EC 2.3.1.180
   15-methyl-hexa-decanoyl-ACP + CoA <=> acyl carrier protein + fa11coa, Iso-C17:0 CoA Isoheptadecanoyl-CoA  (cytosol)
   Genes: BD60_RS19275 or BD60_RS18535 or BD60_RS0124860

10. 13-methyl-tetra-decanoyl-ACP[acyl-carrier-protein] transferase, EC 2.3.1.180
   13-methyl-tetra-decanoyl-ACP + CoA <=> acyl carrier protein + fa3coa,Iso-C15:0 CoA Isopentadecanoyl-CoA  (cytosol)
   Genes: BD60_RS18535 or BD60_RS19275 or BD60_RS0124860

11. 12-methyl-tridecanoyl-ACP[acyl-carrier-protein] transferase, EC 2.3.1.180
   12-methyl-tridecanoyl-ACP + CoA <=> acyl carrier protein + fa1coa,Iso-C14:0 CoA Isotetradecanoyl-CoA  (cytosol)
   Genes: BD60_RS18535 or BD60_RS19275 or BD60_RS0124860

12. 3-methylbutanoyl-CoA[acyl-carrier-protein] transferase, EC 2.3.1.180
   acyl carrier protein + Isovaleryl-CoA <=> 3-methylbutanoyl-ACP,isovaleryl-ACP + CoA  (cytosol)
   Genes: BD60_RS0124860 or BD60_RS19275 or BD60_RS18535

13. hexadecanoyl-ACP[acyl-carrier-protein] transferase, EC 2.3.1.180
   CoA + Palmitoyl-ACP (n-C16:0ACP) <=> acyl carrier protein + Palmitoyl-CoA (n-C16:0CoA)  (cytosol)
   Genes: BD60_RS0124860 or BD60_RS19275 or BD60_RS18535

14. stearyl-ACP[acyl-carrier-protein] transferase, EC 2.3.1.180
   CoA + Octadecanoyl-ACP (n-C18:0ACP) <=> acyl carrier protein + Stearoyl-CoA (n-C18:0CoA)  (cytosol)
   Genes: BD60_RS18535 or BD60_RS19275 or BD60_RS0124860

15. tetradecanoyl-ACP[acyl-carrier-protein] transferase, EC 2.3.1.180
   CoA + Myristoyl-ACP (n-C14:0ACP) <=> acyl carrier protein + Tetradecanoyl-CoA (n-C14:0CoA)  (cytosol)
   Genes: BD60_RS18535 or BD60_RS19275 or BD60_RS0124860

16. myristoyl-1-acylglycerol-3-phosphate O-acyltransferase, EC 2.3.1.51
   1-tetradecanoyl-sn-glycerol 3-phosphate + Tetradecanoyl-CoA (n-C14:0CoA) => CoA + 1,2-ditetradecanoyl-sn-glycerol 3-phosphate  (cytosol)
   Genes: WP_000965712.1 or WP_001302735.1 or BD60_RS07975

17. CDP-diacylglycerol synthetase (n-C14:0), EC 2.7.7.41
   CTP + H+ + 1,2-ditetradecanoyl-sn-glycerol 3-phosphate => CDP-1,2-ditetradecanoylglycerol + Diphosphate  (cytosol)
   Genes: WP_000922446.1 or BD60_RS24115 or BD60_RS16640

18. CDP-Diacylglycerol pyrophostatase (n-C14:0), EC 3.6.1.26
   CDP-1,2-ditetradecanoylglycerol + H2O => CMP + 2 H+ + 1,2-ditetradecanoyl-sn-glycerol 3-phosphate  (cytosol)
   Genes: BD60_RS03435

19. Phosphatidylglycerol synthase (n-C14:0), EC 2.7.8.5
   CDP-1,2-ditetradecanoylglycerol + Glycerol 3-phosphate => CMP + H+ + Phosphatidylglycerophosphate (ditetradecanoyl, n-C14:0)  (cytosol)
   Genes: WP_001160187.1 or BD60_RS16635 or BD60_RS13450

20. phosphatidylglycerol phosphate phosphatase (n-C14:0), EC 3.1.3.27
   H2O + Phosphatidylglycerophosphate (ditetradecanoyl, n-C14:0) => Phosphatidylglycerol (ditetradecanoyl, n-C14:0) + phosphate  (cytosol)
   Genes: (WP_000154043.1 or BD60_RS22930) or (BD60_RS16205 or WP_001256538.1)

21. myristoyl-cardiolipin synthase, EC 2.7.8.-
   2 Phosphatidylglycerol (ditetradecanoyl, n-C14:0) <=> cardiolipin (tetratetradecanoyl, n-C14:0) + Glycerol  (cytosol)
   Genes: BD60_RS20835

22. palmitoyl-cardiolipin synthase, EC 2.7.8.-
   2 Phosphatidylglycerol (dihexadecanoyl, n-C16:0) <=> cardiolipin (tetrahexadecanoyl, n-C16:0) + Glycerol  (cytosol)
   Genes: BD60_RS20835

23. stearoyl-cardiolipin synthase, EC 2.7.8.-
   2 Phosphatidylglycerol (dioctadecanoyl, n-C18:0) <=> cardiolipin (tetraoctadecanoyl, n-C18:0) + Glycerol  (cytosol)
   Genes: BD60_RS20835

24. anteisopentadecanoyl-cardiolipin synthase, EC 2.7.8.-
   2 Phosphatidylglycerol (12-methyl-tetradecanoyl, anteiso-C15) <=> cardiolipin (12-methyl-tetradecanoyl, anteiso-C15) + Glycerol  (cytosol)
   Genes: BD60_RS20835

25. anteisoheptadecanoyl-cardiolipin synthase, EC 2.7.8.-
   2 Phosphatidylglycerol (14-methyl-hexadecanoyl, anteiso-C17) <=> cardiolipin (14-methyl-hexadecanoyl, anteiso-C17) + Glycerol  (cytosol)
   Genes: BD60_RS20835

26. isotetradecanoyl-cardiolipin synthase, EC 2.7.8.-
   2 Phosphatidylglycerol (12-methyltridecanoyl, iso-C14) <=> cardiolipin (12-methyl-tridecanoyl, iso-C14) + Glycerol  (cytosol)
   Genes: BD60_RS20835

27. isopentadecanoyl-cardiolipin synthase, EC 2.7.8.-
   2 Phosphatidylglycerol (13-methyltetradecanoyl, iso-C15) <=> cardiolipin (13-methyl-tetradecanoyl, iso-C15) + Glycerol  (cytosol)
   Genes: BD60_RS20835

28. isohexadecanoyl-cardiolipin synthase, EC 2.7.8.-
   2 Phosphatidylglycerol (14-methylpentadecanoyl, iso-C16) <=> cardiolipin (14-methyl-pentadecanoyl, iso-C16) + Glycerol  (cytosol)
   Genes: BD60_RS20835

29. isoheptadecanoyl-cardiolipin synthase, EC 2.7.8.-
   2 Phosphatidylglycerol (15-methyl-hexadecanoyl, iso-C17) <=> cardiolipin (15-methyl-hexadecanoyl, iso-C17) + Glycerol  (cytosol)
   Genes: BD60_RS20835

30. Glycerol dehydrogenase, EC 1.1.1.6
   Glycerol + NAD+ => glycerone + H+ + NADH  (cytosol)
   Genes: (BD60_RS21925 or BD60_RS03285 or WP_000374012.1) or (BD60_RS03285 or WP_000374012.1 or BD60_RS21925)

31. Glycerol Kinase, EC 2.7.1.30
   ATP + Glycerol => ADP + Glycerol 3-phosphate + H+  (cytosol)
   Genes: WP_000136788.1 or BD60_RS03395

32. glycerol-3-phosphate acyltransferase (C12:0), EC 2.3.1.15
   Dodecanoyl-ACP (n-C12:0ACP) + Glycerol 3-phosphate => 1-acyl-sn-glycerol 3-phosphate(2-) + acyl carrier protein  (cytosol)
   Genes: (BD60_RS15945 or WP_001272796.1) or (BD60_RS07780 and BD60_RS18545)

33. 1-tetradecanoyl-sn-glycerol 3-phosphate O-acyltransferase (n-C12:0), EC 2.3.1.51
   1-acyl-sn-glycerol 3-phosphate(2-) + Dodecanoyl-ACP (n-C12:0ACP) => acyl carrier protein + 1,2-didodecanoyl-sn-glycerol 3-phosphate  (cytosol)
   Genes: WP_001302735.1 or BD60_RS07975 or WP_000965712.1

34. CDP-diacylglycerol synthetase (n-C12:0), EC 2.7.7.41
   CTP + H+ + 1,2-didodecanoyl-sn-glycerol 3-phosphate => CDP-1,2-didodecanoylglycerol + Diphosphate  (cytosol)
   Genes: BD60_RS24115 or BD60_RS16640 or WP_000922446.1

35. CDP-Diacylglycerol pyrophostatase (n-C12:0), EC 3.6.1.26
   CDP-1,2-didodecanoylglycerol + H2O => CMP + 2 H+ + 1,2-didodecanoyl-sn-glycerol 3-phosphate  (cytosol)
   Genes: BD60_RS03435

36. Phosphatidylglycerol synthase (n-C12:0), EC 2.7.8.5
   CDP-1,2-didodecanoylglycerol + Glycerol 3-phosphate => CMP + H+ + Phosphatidylglycerophosphate (didodecanoyl, n-C12:0)  (cytosol)
   Genes: BD60_RS16635 or WP_001160187.1 or BD60_RS13450

37. phosphatidylglycerol phosphate phosphatase (n-C14:0), EC 3.1.3.27
   H2O + Phosphatidylglycerophosphate (didodecanoyl, n-C12:0) => Phosphatidylglycerol (didodecanoyl, n-C12:0) + phosphate  (cytosol)
   Genes: (BD60_RS22930 or WP_000154043.1) or (WP_001256538.1 or BD60_RS16205)

38. Phosphatidylserine syntase (n-C12:0), EC 2.7.8.8
   CDP-1,2-didodecanoylglycerol + L-serine => CMP + H+ + phosphatidylserine (didodecanoyl, n-C12:0)  (cytosol)
   Genes: BD60_RS10015

39. Phosphatidylserine decarboxylase (n-C12:0), EC 4.1.1.65
   H+ + phosphatidylserine (didodecanoyl, n-C12:0) => CO2 + phosphatidylethanolamine (didodecanoyl, n-C12:0)  (cytosol)
   Genes: BD60_RS02365

40. Lysophospholipase L1 (2-acylglycerophosphotidate, n-C12:0), EC 3.1.1.5
   1-acyl-sn-glycerol 3-phosphate(2-) + H2O => laurate + Glycerol 3-phosphate + H+  (cytosol)
   Genes: BD60_RS03985 or WP_000487652.1

41. glycerol-3-phosphate acyltransferase (C14:0), EC 2.3.1.15
   Glycerol 3-phosphate + Myristoyl-ACP (n-C14:0ACP) => 1-tetradecanoyl-sn-glycerol 3-phosphate + acyl carrier protein  (cytosol)
   Genes: (BD60_RS15945 or WP_001272796.1) or (BD60_RS18545 and BD60_RS07780)

42. 1-tetradecanoyl-sn-glycerol 3-phosphate O-acyltransferase (n-C14:0), EC 2.3.1.51
   1-tetradecanoyl-sn-glycerol 3-phosphate + Myristoyl-ACP (n-C14:0ACP) => acyl carrier protein + 1,2-ditetradecanoyl-sn-glycerol 3-phosphate  (cytosol)
   Genes: WP_000965712.1 or WP_001302735.1 or BD60_RS07975

43. Lysophospholipase L1 (2-acylglycerophosphotidate, n-C14:0), EC 3.1.1.5
   1-tetradecanoyl-sn-glycerol 3-phosphate + H2O => Glycerol 3-phosphate + H+ + tetradecanoate (n-C14:0)  (cytosol)
   Genes: WP_000487652.1 or BD60_RS03985

44. glycerol-3-phosphate acyltransferase (C14:1), EC 2.3.1.15
   Glycerol 3-phosphate + cis-tetradec-7-enoyl-[acyl-carrier protein] (n-C14:1) => 1-tetradec-7-enoyl-sn-glycerol 3-phosphate + acyl carrier protein  (cytosol)
   Genes: (BD60_RS15945 or WP_001272796.1) or (BD60_RS07780 and BD60_RS18545)

45. 1-tetradec-7-enoyl-sn-glycerol 3-phosphate O-acyltransferase (n-C14:1), EC 2.3.1.51
   1-tetradec-7-enoyl-sn-glycerol 3-phosphate + cis-tetradec-7-enoyl-[acyl-carrier protein] (n-C14:1) => acyl carrier protein + 1,2-ditetradec-7-enoyl-sn-glycerol 3-phosphate  (cytosol)
   Genes: BD60_RS07975 or WP_001302735.1 or WP_000965712.1

46. CDP-diacylglycerol synthetase (n-C14:1), EC 2.7.7.41
   CTP + H+ + 1,2-ditetradec-7-enoyl-sn-glycerol 3-phosphate => CDP-1,2-ditetradec-7-enoylglycerol + Diphosphate  (cytosol)
   Genes: WP_000922446.1 or BD60_RS24115 or BD60_RS16640

47. CDP-Diacylglycerol pyrophostatase (n-C14:1), EC 3.6.1.26
   CDP-1,2-ditetradec-7-enoylglycerol + H2O => CMP + 2 H+ + 1,2-ditetradec-7-enoyl-sn-glycerol 3-phosphate  (cytosol)
   Genes: BD60_RS03435

48. Phosphatidylglycerol synthase (n-C14:1), EC 2.7.8.5
   CDP-1,2-ditetradec-7-enoylglycerol + Glycerol 3-phosphate => CMP + H+ + Phosphatidylglycerophosphate (ditetradec-7-enoyl, n-C14:1)  (cytosol)
   Genes: BD60_RS13450 or WP_001160187.1 or BD60_RS16635

49. phosphatidylglycerol phosphate phosphatase (n-C14:1), EC 3.1.3.27
   H2O + Phosphatidylglycerophosphate (ditetradec-7-enoyl, n-C14:1) => Phosphatidylglycerol (ditetradec-7-enoyl, n-C14:1) + phosphate  (cytosol)
   Genes: (WP_000154043.1 or BD60_RS22930) or (BD60_RS16205 or WP_001256538.1)

50. Phosphatidylserine syntase (n-C14:1), EC 2.7.8.8
   CDP-1,2-ditetradec-7-enoylglycerol + L-serine => CMP + H+ + phosphatidylserine (ditetradec-7-enoyl, n-C14:1)  (cytosol)
   Genes: BD60_RS10015

51. Phosphatidylserine decarboxylase (n-C14:1), EC 4.1.1.65
   H+ + phosphatidylserine (ditetradec-7-enoyl, n-C14:1) => CO2 + phosphatidylethanolamine (ditetradec-7-enoyl, n-C14:1)  (cytosol)
   Genes: BD60_RS02365

52. Lysophospholipase L1 (2-acylglycerophosphotidate, n-C14:1), EC 3.1.1.5
   1-tetradec-7-enoyl-sn-glycerol 3-phosphate + H2O => Glycerol 3-phosphate + H+ + tetradecenoate (n-C14:1)  (cytosol)
   Genes: WP_000487652.1 or BD60_RS03985

53. glycerol-3-phosphate acyltransferase (C16:0), EC 2.3.1.15
   Glycerol 3-phosphate + Palmitoyl-ACP (n-C16:0ACP) => 1-hexadecanoyl-sn-glycerol 3-phosphate + acyl carrier protein  (cytosol)
   Genes: (BD60_RS15945 or WP_001272796.1) or (BD60_RS18545 and BD60_RS07780)

54. palmitoyl-1-acylglycerol-3-phosphate O-acyltransferase, EC 2.3.1.51
   1-hexadecanoyl-sn-glycerol 3-phosphate + Palmitoyl-CoA (n-C16:0CoA) => CoA + 1,2-dihexadecanoyl-sn-glycerol 3-phosphate  (cytosol)
   Genes: WP_001302735.1 or BD60_RS07975 or WP_000965712.1

55. CDP-diacylglycerol synthetase (n-C16:0), EC 2.7.7.41
   CTP + H+ + 1,2-dihexadecanoyl-sn-glycerol 3-phosphate => CDP-1,2-dihexadecanoylglycerol + Diphosphate  (cytosol)
   Genes: BD60_RS24115 or BD60_RS16640 or WP_000922446.1

56. CDP-Diacylglycerol pyrophostatase (n-C16:0), EC 3.6.1.26
   CDP-1,2-dihexadecanoylglycerol + H2O => CMP + 2 H+ + 1,2-dihexadecanoyl-sn-glycerol 3-phosphate  (cytosol)
   Genes: BD60_RS03435

57. Phosphatidylglycerol synthase (n-C16:0), EC 2.7.8.5
   CDP-1,2-dihexadecanoylglycerol + Glycerol 3-phosphate => CMP + H+ + Phosphatidylglycerophosphate (dihexadecanoyl, n-C16:0)  (cytosol)
   Genes: BD60_RS13450 or WP_001160187.1 or BD60_RS16635

58. phosphatidylglycerol phosphate phosphatase (n-C16:0), EC 3.1.3.27
   H2O + Phosphatidylglycerophosphate (dihexadecanoyl, n-C16:0) => Phosphatidylglycerol (dihexadecanoyl, n-C16:0) + phosphate  (cytosol)
   Genes: (WP_000154043.1 or BD60_RS22930) or (WP_001256538.1 or BD60_RS16205)

59. Phosphatidylserine syntase (n-C16:0), EC 2.7.8.8
   CDP-1,2-dihexadecanoylglycerol + L-serine => CMP + H+ + phosphatidylserine (dihexadecanoyl, n-C16:0)  (cytosol)
   Genes: BD60_RS10015

60. Phosphatidylserine decarboxylase (n-C16:0), EC 4.1.1.65
   H+ + phosphatidylserine (dihexadecanoyl, n-C16:0) => CO2 + phosphatidylethanolamine (dihexadecanoyl, n-C16:0)  (cytosol)
   Genes: BD60_RS02365

61. 1-hexadecanoyl-sn-glycerol 3-phosphate O-acyltransferase (n-C16:0), EC 2.3.1.51
   1-hexadecanoyl-sn-glycerol 3-phosphate + Palmitoyl-ACP (n-C16:0ACP) => acyl carrier protein + 1,2-dihexadecanoyl-sn-glycerol 3-phosphate  (cytosol)
   Genes: WP_000965712.1 or BD60_RS07975 or WP_001302735.1

62. Lysophospholipase L1 (2-acylglycerophosphotidate, n-C16:0), EC 3.1.1.5
   1-hexadecanoyl-sn-glycerol 3-phosphate + H2O => Glycerol 3-phosphate + H+ + Hexadecanoate (n-C16:0)  (cytosol)
   Genes: BD60_RS03985 or WP_000487652.1

63. glycerol-3-phosphate acyltransferase (C16:1), EC 2.3.1.15
   Glycerol 3-phosphate + cis-hexadec-9-enoyl-[acyl-carrier protein] (n-C16:1) => 1-hexadec-9-enoyl-sn-glycerol 3-phosphate + acyl carrier protein  (cytosol)
   Genes: (WP_001272796.1 or BD60_RS15945) or (BD60_RS18545 and BD60_RS07780)

64. 1-hexadec-7-enoyl-sn-glycerol 3-phosphate O-acyltransferase (n-C16:1), EC 2.3.1.51
   1-hexadec-9-enoyl-sn-glycerol 3-phosphate + cis-hexadec-9-enoyl-[acyl-carrier protein] (n-C16:1) => acyl carrier protein + 1,2-dihexadec-9-enoyl-sn-glycerol 3-phosphate  (cytosol)
   Genes: WP_000965712.1 or BD60_RS07975 or WP_001302735.1

65. CDP-diacylglycerol synthetase (n-C16:1), EC 2.7.7.41
   CTP + H+ + 1,2-dihexadec-9-enoyl-sn-glycerol 3-phosphate => CDP-1,2-dihexadec-9-enoylglycerol + Diphosphate  (cytosol)
   Genes: BD60_RS16640 or BD60_RS24115 or WP_000922446.1

66. CDP-Diacylglycerol pyrophostatase (n-C16:1), EC 3.6.1.26
   CDP-1,2-dihexadec-9-enoylglycerol + H2O => CMP + 2 H+ + 1,2-dihexadec-9-enoyl-sn-glycerol 3-phosphate  (cytosol)
   Genes: BD60_RS03435

67. Phosphatidylglycerol synthase (n-C16:1), EC 2.7.8.5
   CDP-1,2-dihexadec-9-enoylglycerol + Glycerol 3-phosphate => CMP + H+ + Phosphatidylglycerophosphate (dihexadec-9-enoyl, n-C16:1)  (cytosol)
   Genes: BD60_RS16635 or WP_001160187.1 or BD60_RS13450

68. phosphatidylglycerol phosphate phosphatase (n-C16:1), EC 3.1.3.27
   H2O + Phosphatidylglycerophosphate (dihexadec-9-enoyl, n-C16:1) => Phosphatidylglycerol (dihexadec-9-enoyl, n-C16:1) + phosphate  (cytosol)
   Genes: (WP_000154043.1 or BD60_RS22930) or (BD60_RS16205 or WP_001256538.1)

69. Phosphatidylserine syntase (n-C16:1), EC 2.7.8.8
   CDP-1,2-dihexadec-9-enoylglycerol + L-serine => CMP + H+ + phosphatidylserine (dihexadec-9-enoyl, n-C16:1)  (cytosol)
   Genes: BD60_RS10015

70. Phosphatidylserine decarboxylase (n-C16:1), EC 4.1.1.65
   H+ + phosphatidylserine (dihexadec-9-enoyl, n-C16:1) => CO2 + phosphatidylethanolamine (dihexadec-9enoyl, n-C16:1)  (cytosol)
   Genes: BD60_RS02365

71. Lysophospholipase L1 (2-acylglycerophosphotidate, n-C16:1), EC 3.1.1.5
   1-hexadec-9-enoyl-sn-glycerol 3-phosphate + H2O => Glycerol 3-phosphate + H+ + Hexadecenoate (n-C16:1)  (cytosol)
   Genes: BD60_RS03985 or WP_000487652.1

72. glycerol-3-phosphate acyltransferase (C18:0), EC 2.3.1.15
   Glycerol 3-phosphate + Octadecanoyl-ACP (n-C18:0ACP) => 1-octadecanoyl-sn-glycerol 3-phosphate + acyl carrier protein  (cytosol)
   Genes: (WP_001272796.1 or BD60_RS15945) or (BD60_RS18545 and BD60_RS07780)

73. stearoyl-1-acylglycerol-3-phosphate O-acyltransferase, EC 2.3.1.51
   1-octadecanoyl-sn-glycerol 3-phosphate + Stearoyl-CoA (n-C18:0CoA) => CoA + 1,2-dioctadecanoyl-sn-glycerol 3-phosphate  (cytosol)
   Genes: WP_000965712.1 or WP_001302735.1 or BD60_RS07975

74. CDP-diacylglycerol synthetase (n-C18:0), EC 2.7.7.41
   CTP + H+ + 1,2-dioctadecanoyl-sn-glycerol 3-phosphate => CDP-1,2-dioctadecanoylglycerol + Diphosphate  (cytosol)
   Genes: WP_000922446.1 or BD60_RS24115 or BD60_RS16640

75. CDP-Diacylglycerol pyrophostatase (n-C18:0), EC 3.6.1.26
   CDP-1,2-dioctadecanoylglycerol + H2O => CMP + 2 H+ + 1,2-dioctadecanoyl-sn-glycerol 3-phosphate  (cytosol)
   Genes: BD60_RS03435

76. Phosphatidylglycerol synthase (n-C18:0), EC 2.7.8.5
   CDP-1,2-dioctadecanoylglycerol + Glycerol 3-phosphate => CMP + H+ + Phosphatidylglycerophosphate (dioctadecanoyl, n-C18:0)  (cytosol)
   Genes: WP_001160187.1 or BD60_RS13450 or BD60_RS16635

77. phosphatidylglycerol phosphate phosphatase (n-C18:0), EC 3.1.3.27
   H2O + Phosphatidylglycerophosphate (dioctadecanoyl, n-C18:0) => Phosphatidylglycerol (dioctadecanoyl, n-C18:0) + phosphate  (cytosol)
   Genes: (WP_000154043.1 or BD60_RS22930) or (BD60_RS16205 or WP_001256538.1)

78. Phosphatidylserine syntase (n-C18:0), EC 2.7.8.8
   CDP-1,2-dioctadecanoylglycerol + L-serine => CMP + H+ + phosphatidylserine (dioctadecanoyl, n-C18:0)  (cytosol)
   Genes: BD60_RS10015

79. Phosphatidylserine decarboxylase (n-C18:0), EC 4.1.1.65
   H+ + phosphatidylserine (dioctadecanoyl, n-C18:0) => CO2 + phosphatidylethanolamine (dioctadecanoyl, n-C18:0)  (cytosol)
   Genes: BD60_RS02365

80. 1-octadecanoyl-sn-glycerol 3-phosphate O-acyltransferase (n-C18:0), EC 2.3.1.51
   1-octadecanoyl-sn-glycerol 3-phosphate + Octadecanoyl-ACP (n-C18:0ACP) => acyl carrier protein + 1,2-dioctadecanoyl-sn-glycerol 3-phosphate  (cytosol)
   Genes: WP_000965712.1 or WP_001302735.1 or BD60_RS07975

81. Lysophospholipase L1 (2-acylglycerophosphotidate, n-C18:0), EC 3.1.1.5
   1-octadecanoyl-sn-glycerol 3-phosphate + H2O => Glycerol 3-phosphate + H+ + octadecanoate (n-C18:0)  (cytosol)
   Genes: WP_000487652.1 or BD60_RS03985

82. glycerol-3-phosphate acyltransferase (C18:1), EC 2.3.1.15
   Glycerol 3-phosphate + cis-octadec-11-enoyl-[acyl-carrier protein] (n-C18:1) => 1-octadec-11-enoyl-sn-glycerol 3-phosphate + acyl carrier protein  (cytosol)
   Genes: (WP_001272796.1 or BD60_RS15945) or (BD60_RS18545 and BD60_RS07780)

83. 1-octadec-7-enoyl-sn-glycerol 3-phosphate O-acyltransferase (n-C18:1), EC 2.3.1.51
   1-octadec-11-enoyl-sn-glycerol 3-phosphate + cis-octadec-11-enoyl-[acyl-carrier protein] (n-C18:1) => acyl carrier protein + 1,2-dioctadec-11-enoyl-sn-glycerol 3-phosphate  (cytosol)
   Genes: WP_000965712.1 or BD60_RS07975 or WP_001302735.1

84. CDP-diacylglycerol synthetase (n-C18:1), EC 2.7.7.41
   CTP + H+ + 1,2-dioctadec-11-enoyl-sn-glycerol 3-phosphate => CDP-1,2-dioctadec-11-enoylglycerol + Diphosphate  (cytosol)
   Genes: WP_000922446.1 or BD60_RS16640 or BD60_RS24115

85. CDP-Diacylglycerol pyrophostatase (n-C18:1), EC 3.6.1.26
   CDP-1,2-dioctadec-11-enoylglycerol + H2O => CMP + 2 H+ + 1,2-dioctadec-11-enoyl-sn-glycerol 3-phosphate  (cytosol)
   Genes: BD60_RS03435

86. Phosphatidylglycerol synthase (n-C18:1), EC 2.7.8.5
   CDP-1,2-dioctadec-11-enoylglycerol + Glycerol 3-phosphate => CMP + H+ + Phosphatidylglycerophosphate (dioctadec-11-enoyl, n-C18:1)  (cytosol)
   Genes: WP_001160187.1 or BD60_RS16635 or BD60_RS13450

87. phosphatidylglycerol phosphate phosphatase (n-C18:1), EC 3.1.3.27
   H2O + Phosphatidylglycerophosphate (dioctadec-11-enoyl, n-C18:1) => Phosphatidylglycerol (dioctadec-11-enoyl, n-C18:1) + phosphate  (cytosol)
   Genes: (WP_000154043.1 or BD60_RS22930) or (WP_001256538.1 or BD60_RS16205)

88. Phosphatidylserine syntase (n-C18:1), EC 2.7.8.8
   CDP-1,2-dioctadec-11-enoylglycerol + L-serine => CMP + H+ + phosphatidylserine (dioctadec-11-enoyl, n-C18:1)  (cytosol)
   Genes: BD60_RS10015

89. Phosphatidylserine decarboxylase (n-C18:1), EC 4.1.1.65
   H+ + phosphatidylserine (dioctadec-11-enoyl, n-C18:1) => CO2 + phosphatidylethanolamine (dioctadec-11-enoyl, n-C18:1)  (cytosol)
   Genes: BD60_RS02365

90. Lysophospholipase L1 (2-acylglycerophosphotidate, n-C18:1), EC 3.1.1.5
   1-octadec-11-enoyl-sn-glycerol 3-phosphate + H2O => Glycerol 3-phosphate + H+ + octadecenoate (n-C18:1)  (cytosol)
   Genes: BD60_RS03985 or WP_000487652.1

91. anteisopentadecanoyl-glycerol-3-phosphate O-acyltransferase, EC 2.3.1.15
   fa4coa,Anteiso-C15:0 CoA Anteisopentadecanoyl-CoA + Glycerol 3-phosphate + H+ => 1-anteisopentadecanoyl-sn-glycerol 3-phosphate (12-methyl-tetradecanoyl, anteiso-C15) + CoA  (cytosol)
   Genes: (WP_001272796.1 or BD60_RS15945) or (BD60_RS18545 and BD60_RS07780)

92. anteisopentadecanoyl-1-acylglycerol-3-phosphate O-acyltransferase, EC 2.3.1.51
   1-anteisopentadecanoyl-sn-glycerol 3-phosphate (12-methyl-tetradecanoyl, anteiso-C15) + fa4coa,Anteiso-C15:0 CoA Anteisopentadecanoyl-CoA => CoA + H+ + 1,2-dianteisopentadecanoyl-sn-glycerol 3-phosphate (12-methyl-tetradecanoyl, anteiso-C15)  (cytosol)
   Genes: WP_000965712.1 or WP_001302735.1 or BD60_RS07975

93. anteisopentadecanoyl-phosphatidate cytidylyltransferase, EC 2.7.7.41
   CTP + H+ + 1,2-dianteisopentadecanoyl-sn-glycerol 3-phosphate (12-methyl-tetradecanoyl, anteiso-C15) => CDP-1,2-dianteisopentadecanoylglycerol (12-methyl-tetradecanoyl, anteiso-C15) + Diphosphate  (cytosol)
   Genes: WP_000922446.1 or BD60_RS16640 or BD60_RS24115

94. anteisopentadecanoyl-CDPdiacylglycerolsn-glycerol-3-phosphate 3-phosphatidyltransferase, EC 2.7.8.5
   CDP-1,2-dianteisopentadecanoylglycerol (12-methyl-tetradecanoyl, anteiso-C15) + Glycerol 3-phosphate => CMP + H+ + Phosphatidylglycerophosphate (12-methyl-tetradecanoyl, anteiso-C15)  (cytosol)
   Genes: BD60_RS16635 or WP_001160187.1 or BD60_RS13450

95. anteisopentadecanoyl-Phosphatidylglycerophosphate phosphohydrolase, EC 3.1.3.27
   H2O + Phosphatidylglycerophosphate (12-methyl-tetradecanoyl, anteiso-C15) => Phosphatidylglycerol (12-methyl-tetradecanoyl, anteiso-C15) + phosphate  (cytosol)
   Genes: (WP_000154043.1 or BD60_RS22930) or (WP_001256538.1 or BD60_RS16205)

96. anteisopentadecanoyl-CDPdiacylglycerol-serine O-phosphatidyltransferase, EC 2.7.8.8
   CDP-1,2-dianteisopentadecanoylglycerol (12-methyl-tetradecanoyl, anteiso-C15) + L-serine => CMP + H+ + Phosphatidylserine (12-methyl-tetradecanoyl, anteiso-C15)  (cytosol)
   Genes: BD60_RS10015

97. anteisopentadecanoyl-phosphatidylserine decarboxylase, EC 4.1.1.65
   H+ + Phosphatidylserine (12-methyl-tetradecanoyl, anteiso-C15) => CO2 + Phosphatidylethanolamine (12-methyl-tetradecanoyl, anteiso-C15)  (cytosol)
   Genes: BD60_RS02365

98. anteisoheptadecanoyl-glycerol-3-phosphate O-acyltransferase, EC 2.3.1.15
   fa12coa,Anteiso-C17:0 CoA Anteisoheptadecanoyl-CoA + Glycerol 3-phosphate => 1-anteisoheptadecanoyl-sn-glycerol 3-phosphate (14-methyl-hexadecanoyl, anteiso-C17) + CoA  (cytosol)
   Genes: (WP_001272796.1 or BD60_RS15945) or (BD60_RS18545 and BD60_RS07780)

99. anteisoheptadecanoyl-1-acylglycerol-3-phosphate O-acyltransferase, EC 2.3.1.51
   1-anteisoheptadecanoyl-sn-glycerol 3-phosphate (14-methyl-hexadecanoyl, anteiso-C17) + fa12coa,Anteiso-C17:0 CoA Anteisoheptadecanoyl-CoA => CoA + 1,2-dianteisoheptadecanoyl-sn-glycerol 3-phosphate (14-methyl-hexadecanoyl, anteiso-C17)  (cytosol)
   Genes: WP_000965712.1 or BD60_RS07975 or WP_001302735.1

100. anteisoheptadecanoyl-phosphatidate cytidylyltransferase, EC 2.7.7.41
   CTP + H+ + 1,2-dianteisoheptadecanoyl-sn-glycerol 3-phosphate (14-methyl-hexadecanoyl, anteiso-C17) => CDP-1,2-dianteisoheptadecanoylglycerol (14-methyl-hexadecanoyl, anteiso-C17) + Diphosphate  (cytosol)
   Genes: WP_000922446.1 or BD60_RS24115 or BD60_RS16640

101. anteisoheptadecanoyl-CDPdiacylglycerolsn-glycerol-3-phosphate 3-phosphatidyltransferase, EC 2.7.8.5
   CDP-1,2-dianteisoheptadecanoylglycerol (14-methyl-hexadecanoyl, anteiso-C17) + Glycerol 3-phosphate => CMP + H+ + Phosphatidylglycerophosphate (14-methyl-hexadecanoyl, anteiso-C17)  (cytosol)
   Genes: WP_001160187.1 or BD60_RS13450 or BD60_RS16635

102. anteisoheptadecanoyl-Phosphatidylglycerophosphate phosphohydrolase, EC 3.1.3.27
   H2O + Phosphatidylglycerophosphate (14-methyl-hexadecanoyl, anteiso-C17) => Phosphatidylglycerol (14-methyl-hexadecanoyl, anteiso-C17) + phosphate  (cytosol)
   Genes: (WP_000154043.1 or BD60_RS22930) or (BD60_RS16205 or WP_001256538.1)

103. anteisoheptadecanoyl-CDPdiacylglycerol-serine O-phosphatidyltransferase, EC 2.7.8.8
   CDP-1,2-dianteisoheptadecanoylglycerol (14-methyl-hexadecanoyl, anteiso-C17) + L-serine => CMP + H+ + Phosphatidylserine (14-methyl-hexadecanoyl, anteiso-C17)  (cytosol)
   Genes: BD60_RS10015

104. anteisoheptadecanoyl-phosphatidylserine decarboxylase, EC 4.1.1.65
   H+ + Phosphatidylserine (14-methyl-hexadecanoyl, anteiso-C17) => CO2 + Phosphatidylethanolamine (14-methyl-hexadecanoyl, anteiso-C17)  (cytosol)
   Genes: BD60_RS02365

Subsystem: Glycerophospholipid metabolism